A KEGG organism pathway
Organism: Arthrobacter sp. Hiyo8 (Prokaryotes > Bacteria > Actinomycetota > Arthrobacter)
The steps and any description are KEGG's general ones. This genome's genes are matched to them by orthology.

Reaction sequence 1 (genes listed for only part of it):
1. Catechol => cis,cis-Muconate. Catechol + Oxygen <=> cis,cis-Muconate (R00817, EC 1.13.11.1). Catalysed by catechol 1,2-dioxygenase: AHiyo8_27940.
2. cis,cis-Muconate => (S)-5-Oxo-2,5-dihydrofuran-2-acetate. Reaction R06989. No gene is listed for this step.
3. (S)-5-Oxo-2,5-dihydrofuran-2-acetate <=> 2-Oxo-2,3-dihydrofuran-5-acetate (R06990, EC 5.3.3.4). Catalysed by muconolactone D-isomerase: AHiyo8_27950.
4. 2-Oxo-2,3-dihydrofuran-5-acetate => 3-Oxoadipate. 2-Oxo-2,3-dihydrofuran-5-acetate + H2O <=> 3-Oxoadipate (R02991, EC 3.1.1.24). Catalysed by 3-oxoadipate enol-lactonase: AHiyo8_36240, AHiyo8_52970.

Further reactions:
* Catechol => 2-Hydroxymuconate semialdehyde. Catechol + Oxygen <=> 2-Hydroxymuconate semialdehyde (R00816, EC 1.13.11.2). Catalysed by catechol 2,3-dioxygenase: AHiyo8_58600, AHiyo8_58610.
* 2-Hydroxymuconate <=> gamma-Oxalocrotonate (R03966, EC 5.3.2.6). Catalysed by 4-oxalocrotonate tautomerase: AHiyo8_08570.
* 4-Methylcatechol => 2-Hydroxy-5-methyl-cis,cis-muconic semialdehyde. 4-Methylcatechol + Oxygen <=> 2-Hydroxy-5-methyl-cis,cis-muconic semialdehyde (R05295, EC 1.13.11.2). Catalysed by catechol 2,3-dioxygenase: AHiyo8_58600, AHiyo8_58610.
* 2-Hydroxy-5-methyl-cis,cis-muconate <=> 2-Oxo-5-methyl-cis-muconate (R05389, EC 5.3.2.6). Catalysed by 4-oxalocrotonate tautomerase: AHiyo8_08570.
* trans-Cinnamate => cis-3-(3-Carboxyethenyl)-3,5-cyclohexadiene-1,2-diol. trans-Cinnamate + Oxygen + NADH + H+ <=> cis-3-(3-Carboxyethenyl)-3,5-cyclohexadiene-1,2-diol + NAD+ (R06783, EC 1.14.12.19). Catalysed by 3-phenylpropionate/trans-cinnamate dioxygenase ferredoxin reductase component: AHiyo8_16440, AHiyo8_pI68190, AHiyo8_pI68390; 3-phenylpropionate/trans-cinnamate dioxygenase ferredoxin component: AHiyo8_21690.
* 2-Hydroxy-5-carboxymethylmuconate semialdehyde => 5-Carboxymethyl-2-hydroxymuconate. 2-Hydroxy-5-carboxymethylmuconate semialdehyde + NAD+ + H2O <=> 5-Carboxymethyl-2-hydroxymuconate + NADH + H+ (R04418, EC 1.2.1.60). Catalysed by 5-carboxymethyl-2-hydroxymuconic-semialdehyde dehydrogenase: AHiyo8_37390.
* 4-Methylcatechol => 3-Methyl-cis,cis-hexadienedioate. 4-Methylcatechol + Oxygen <=> 3-Methyl-cis,cis-hexadienedioate (R05299, EC 1.13.11.1). Catalysed by catechol 1,2-dioxygenase: AHiyo8_27940.
* 3,4-Dihydroxybenzoate => 3-Carboxy-cis,cis-muconate. 3,4-Dihydroxybenzoate + Oxygen <=> 3-Carboxy-cis,cis-muconate (R01631, EC 1.13.11.3). Catalysed by protocatechuate 3,4-dioxygenase, beta subunit: AHiyo8_36210.
* 3-Carboxy-cis,cis-muconate => 2-Carboxy-2,5-dihydro-5-oxofuran-2-acetate. 2-Carboxy-2,5-dihydro-5-oxofuran-2-acetate <=> 3-Carboxy-cis,cis-muconate (R03307, EC 5.5.1.2). Catalysed by 3-carboxy-cis,cis-muconate cycloisomerase: AHiyo8_36230.
* 2-Carboxy-2,5-dihydro-5-oxofuran-2-acetate => 2-Oxo-2,3-dihydrofuran-5-acetate. 2-Carboxy-2,5-dihydro-5-oxofuran-2-acetate <=> 2-Oxo-2,3-dihydrofuran-5-acetate + CO2 (R03470, EC 4.1.1.44). Catalysed by 4-carboxymuconolactone decarboxylase: AHiyo8_10040, AHiyo8_36250, AHiyo8_37250.
* 4-Hydroxybenzoate => 3,4-Dihydroxybenzoate. 4-Hydroxybenzoate + Oxygen + NADPH + H+ <=> 3,4-Dihydroxybenzoate + NADP+ + H2O (R01298, EC 1.14.13.2). Catalysed by p-hydroxybenzoate 3-monooxygenase: AHiyo8_36730.
* 2,3-Dihydroxytoluene => 2-Hydroxy-6-keto-2,4-heptadienoate. 2,3-Dihydroxytoluene + Oxygen <=> 2-Hydroxy-6-keto-2,4-heptadienoate (R04089, EC 1.13.11.2). Catalysed by catechol 2,3-dioxygenase: AHiyo8_58600, AHiyo8_58610.
* 4-Hydroxyphenylacetate => 3,4-Dihydroxyphenylacetate. 4-Hydroxyphenylacetate + Oxygen + NADH + H+ <=> 3,4-Dihydroxyphenylacetate + NAD+ + H2O (R02698, EC 1.14.14.9). Catalysed by 4-hydroxyphenylacetate 3-monooxygenase: AHiyo8_57300.
* 3-Vinylcatechol => 2-Hydroxy-6-oxoocta-2,4,7-trienoate. 3-Vinylcatechol + Oxygen <=> 2-Hydroxy-6-oxoocta-2,4,7-trienoate (R05404, EC 1.13.11.2). Catalysed by catechol 2,3-dioxygenase: AHiyo8_58600, AHiyo8_58610.
* Phenylpropanoate => cis-3-(Carboxy-ethyl)-3,5-cyclo-hexadiene-1,2-diol. Phenylpropanoate + Oxygen + NADH + H+ <=> cis-3-(Carboxy-ethyl)-3,5-cyclo-hexadiene-1,2-diol + NAD+ (R06782, EC 1.14.12.19). Catalysed by 3-phenylpropionate/trans-cinnamate dioxygenase ferredoxin reductase component: AHiyo8_16440, AHiyo8_pI68190, AHiyo8_pI68390; 3-phenylpropionate/trans-cinnamate dioxygenase ferredoxin component: AHiyo8_21690.
* 1-Hydroxymethylnaphthalene => 1-Naphthaldehyde. 1-Hydroxymethylnaphthalene + NAD+ <=> 1-Naphthaldehyde + NADH + H+ (R06917, EC 1.1.1.1). Catalysed by alcohol dehydrogenase, propanol-preferring: AHiyo8_05870, AHiyo8_48260.
* (2-Naphthyl)methanol => 2-Naphthaldehyde. (2-Naphthyl)methanol + NAD+ <=> 2-Naphthaldehyde + NADH + H+ (R06927, EC 1.1.1.1). Catalysed by alcohol dehydrogenase, propanol-preferring: AHiyo8_05870, AHiyo8_48260.

The pathway described above: Degradation of aromatic compounds - Arthrobacter sp. Hiyo8
KEGG pathway arh01220
Class: Pathway map

Microorganisms are known to be capable of degrading diverse chemical substances including man-made chemicals in the environment that are mostly aromatic compounds. This diagram illustrates combination patterns of reaction modules for biodegradation of aromatic compounds, consisting of three main types of ring dihydroxylation modules, followed by meta- or ortho-cleavage modules, together with an optional preprocessing module for converting methyl group to carboxyl group on the aromatic ring.
